AGORA2 Streptococcus agalactiae GB00864: Aminosugar metabolism
Organism: Streptococcus agalactiae GB00864
18 reactions and 31 genes.

1. Hexosaminidase, EC 3.2.1.52
   N,N-diacetylchitobiose + Water <-> 2 N-acetyl-D-glucosamine  (cytosol)
   Genes: SAG0340_RS117645
   MetaNetX MNXR5635

2. N-Acetylglucosamine Kinase, EC 2.7.1.59
   N-acetyl-D-glucosamine + ATP -> N-acetyl-D-glucosamine 6-phosphate(2-) + ADP + proton  (cytosol)
   Rhea 17420; KEGG R01201; MetaNetX MNXR95249

3. Phosphoacetylglucosamine Mutase, EC 5.4.2.3
   N-acetyl-D-glucosamine 6-phosphate(2-) <-> N-Acetyl-D-glucosamine 1-phosphate  (cytosol)
   Genes: WP_000077186.1_A or WP_000077186.1_B or WP_000708017.1_A or SAG0340_RS115020 or SAG0340_RS115355 or SAG0340_RS110835 or SAG0340_RS111860 or WP_000708017.1_B
   MetaNetX MNXR95250

4. UDP-N-Acetylglucosamine Diphosphorylase, EC 2.7.7.23
   N-Acetyl-D-glucosamine 1-phosphate + proton + UTP -> Diphosphate + UDP-N-acetyl-alpha-D-glucosamine(2-)  (cytosol)
   Genes: 1154931.3.890_5_4.peg
   MetaNetX MNXR105033

5. UDP-N-acetylglucosamine 2-epimerase, EC 5.1.3.14
   UDP-N-acetyl-alpha-D-glucosamine(2-) <-> UDP-N-acetyl-D-mannosamine  (cytosol)
   Genes: WP_000717643.1 or SAG0340_RS110945
   MetaNetX MNXR55976

6. beta-1,4-N-acetylmannosaminyltransferase, EC 2.4.1.187
   UDP-N-acetyl-D-mannosamine + Undecaprenyl diphospho N-acetyl-glucosamine <-> N-Acetyl-beta-D-mannosaminyl-1,4-N-acetyl-D- glucosaminyldiphosphoundecaprenol + proton + UDP  (cytosol)
   MetaNetX MNXR71097

7. UDP-N-acetyl-D-glucosamine 2-epimerase (Hydrolysis), EC 3.2.1.183, 5.1.3.14, 5.1.3.7
   Water + UDP-N-acetyl-alpha-D-glucosamine(2-) <-> N-acetyl-D-mannosamine + proton + UDP  (cytosol)
   Genes: SAG0340_RS110945 or WP_000717643.1
   KEGG R00414; MetaNetX MNXR105025

8. N-acetylneuraminate synthase, EC 2.5.1.56, 4.1.3.19
   N-acetyl-D-mannosamine + Water + Phosphoenolpyruvate -> N-acetylneuraminate + hydrogenphosphate  (cytosol)
   Genes: SAG0340_RS110940 or WP_000262522.1
   MetaNetX MNXR26433

9. N-Acetylneuraminate lyase, EC 4.1.3.3
   N-acetylneuraminate -> N-acetyl-D-mannosamine + Pyruvate  (cytosol)
   Genes: (WP_000654092.1 or SAG0340_RS114195) or (WP_000654092.1 or SAG0340_RS114195)
   Rhea 23299; KEGG R01811; MetaNetX MNXR95296

10. N-Acetyl-D-Mannosamine Kinase, EC 2.7.1.60
   N-acetyl-D-mannosamine + ATP -> N-acetyl-D-mannosamine 6-phosphate(2-) + ADP + proton  (cytosol)
   Genes: SAG0340_RS114200
   Rhea 25256; KEGG R02705; MetaNetX MNXR95805

11. N-acetylmannosamine 6-phosphate epimerase, EC 5.1.3.9
   N-acetyl-D-mannosamine 6-phosphate(2-) <-> N-acetyl-D-glucosamine 6-phosphate(2-)  (cytosol)
   Genes: SAG0340_RS114165 or QOR44_RS00335
   MetaNetX MNXR81674

12. N-Acetylglucosamine-6-Phosphate Deacetylase, EC 3.5.1.25
   N-acetyl-D-glucosamine 6-phosphate(2-) + Water -> Acetate + D-Glucosamine 6-phosphate  (cytosol)
   Genes: SAG0340_RS116075 or nagA
   Rhea 22939; KEGG R02059; MetaNetX MNXR95528

13. Glucosamine-6-Phosphate Deaminase, EC 3.5.99.6
   D-Glucosamine 6-phosphate + Water -> D-Fructose 6-phosphate + Ammonium  (cytosol)
   Genes: SAG0340_RS115950 or WP_001263956.1
   Rhea 12175; KEGG R00765; MetaNetX MNXR99905

14. Glutamine-Fructose-6-Phosphate Transaminase, EC 2.6.1.16
   D-Fructose 6-phosphate + L-glutamine -> D-Glucosamine 6-phosphate + L-glutamate  (cytosol)
   Genes: 1154931.3.1408.peg
   MetaNetX MNXR100107

15. CMP Sialic Acid Synthase, EC 2.7.7.43
   N-acetylneuraminate + CTP -> CMP-N-acetyl-beta-neuraminate(2-) + Diphosphate  (cytosol)
   Genes: SAG0340_RS110955
   MetaNetX MNXR68555

16. UDP-N-Acetylglucosamine 4-Epimerase, EC 5.1.3.7
   UDP-N-acetyl-alpha-D-glucosamine(2-) <-> UDP-N-acetyl-D-galactosamine(2-)  (cytosol)
   Genes: SAG0340_RS112670 or SAG0340_RS116765
   MetaNetX MNXR55978

17. UDP-N-acetylglucosamine 1-carboxyvinyltransferase (EC 2.5.1.7)
   Phosphoenolpyruvate + UDP-N-acetyl-alpha-D-glucosamine(2-) <-> hydrogenphosphate + UDP-N-acetyl-3-O-(1-carboxyvinyl)-D-glucosamine  (cytosol)
   Genes: SAG0340_RS115750 or murA or WP_001226242.1 or SAG0340_RS115635
   MetaNetX MNXR55980

18. UDPglucosamine 4-epimerase
   UDP-glucosamine <-> UDP-galactosamine  (cytosol)
   Genes: SAG0340_RS112670 or SAG0340_RS116765

Genes: WP_000077186.1_A, WP_000077186.1_B, WP_000708017.1_A, SAG0340_RS115020, SAG0340_RS115355, SAG0340_RS110835, SAG0340_RS111860, WP_000708017.1_B, SAG0340_RS110940, WP_000262522.1, WP_000654092.1, SAG0340_RS114195, SAG0340_RS116075, nagA, SAG0340_RS117645, SAG0340_RS114165, QOR44_RS00335, SAG0340_RS114200, SAG0340_RS110955, SAG0340_RS112670, SAG0340_RS116765, SAG0340_RS115950, WP_001263956.1, 1154931.3.1408.peg, WP_000717643.1, SAG0340_RS110945, SAG0340_RS115750, murA, WP_001226242.1, SAG0340_RS115635, 1154931.3.890_5_4.peg